Amino Acid Metabolism in an organism or community that the file does not name
Subsystem of NP_bin_45_pep (JianfengLiu1/Biohydrogen_GEMs_iMeta), a genome-scale metabolic model of an organism or community that the file does not name. It holds 6 reactions and 6 genes.
The model file names no subsystems; reactions are grouped by the subsystem or pathway that their identifiers have in BiGG, VMH, KEGG or MetaCyc, so a group may be only a fragment of its pathway.

1. 2-Acetolactate methylmutase (2ACLMM)
   (S)-2-Acetolactate => 2-Oxo-3-hydroxyisovalerate  (cytosol)
   Genes: NP_bin_45_GM002110

2. (R)-2,3-Dihydroxy-3-methylbutanoate:NADP+ oxidoreductase (KARA4)
   (R)-2,3-Dihydroxy-3-methylbutanoate + NADP+ <=> 2-Oxo-3-hydroxyisovalerate + H+ + NADPH  (cytosol)
   Genes: NP_bin_45_GM002110

3. L-alanine dehydrogenase (ALAD_L), EC 1.4.1.1
   L-Alanine + H2O + NAD+ => H+ + NADH + Ammonium + Pyruvate  (cytosol)
   Genes: NP_bin_45_GM000621

4. Pyridoxal-5-phosphate synthase (PLPS)
   Glyceraldehyde 3-phosphate + L-Glutamine + Alpha-D-Ribose 5-phosphate => L-Glutamate + 3 H2O + H+ + Phosphate + Pyridoxal 5'-phosphate  (cytosol)
   Genes: NP_bin_45_GM001521 and NP_bin_45_GM001524

5. Ornithine transacetylase (ORNTAC), EC 2.3.1.35
   N2-Acetyl-L-ornithine + L-Glutamate <=> N-Acetyl-L-glutamate + Ornithine  (cytosol)
   Genes: NP_bin_45_GM001105

6. PUTA3, EC 1.2.1.88, 1.5.1.12
   L-Glutamate 5-semialdehyde + H2O + NAD+ => L-Glutamate + 2 H+ + NADH  (cytosol)
   Genes: NP_bin_45_GM001591